superpathway of erythromycin biosynthesis (without sugar biosynthesis) in an organism or community that the file does not name
Subsystem of metacyc_16_0_correct_with_REVERSE (sthiele/pyasp), a genome-scale metabolic model of an organism or community that the file does not name. It holds 8 reactions.
The model file names no subsystems; reactions are grouped by the subsystem or pathway that their identifiers have in BiGG, VMH, KEGG or MetaCyc, so a group may be only a fragment of its pathway.

- 6-deoxyerythronolide B: C21H38O6 + oxygen: O2 + NADPH: C21H26N7O17P3 + H+: H -> erythronolide B: C21H38O7 + H2O: H2O + NADP+: C21H25N7O17P3 in the CCO-CYTOSOL. 6-deoxyerythronolide B monooxygenase, no gene assigned.
- dTDP-alpha-L-mycarose: C17H26N2O14P2 + erythronolide B: C21H38O7 <-> 3-alpha-mycarosylerythronolide B: C28H50O10 + dTDP: C10H13N2O11P2 + H+: H in the CCO-CYTOSOL. rxn03819, no gene assigned.
- dTDP-D-desosamine: C18H30N3O13P2 + 3-alpha-mycarosylerythronolide B: C28H50O10 -> H+: H + dTDP: C10H13N2O11P2 + erythromycin D: C36H66NO12 in the CCO-CYTOSOL. rxn03820, no gene assigned.
- erythromycin D: C36H66NO12 + oxygen: O2 + NADPH: C21H26N7O17P3 + H+: H -> erythromycin C: C36H66NO13 + H2O: H2O + NADP+: C21H25N7O17P3 in the CCO-CYTOSOL. rxn03811, no gene assigned.
- S-adenosyl-L-methionine: C15H23N6O5S + erythromycin C: C36H66NO13 -> S-adenosyl-L-homocysteine: C14H20N6O5S + erythromycin A: C37H68NO13 + H+: H in the CCO-CYTOSOL. rxn03809, no gene assigned.
- erythromycin B: C37H68NO12 + oxygen: O2 + NADPH: C21H26N7O17P3 + H+: H -> erythromycin A: C37H68NO13 + H2O: H2O + NADP+: C21H25N7O17P3 in the CCO-CYTOSOL. rxn03810, no gene assigned.
- propanoyl-CoA: C24H36N7O17P3S + 6 (S)-methylmalonyl-CoA: C25H35N7O19P3S + 6 NADPH: C21H26N7O17P3 + 12 H+: H -> 6-deoxyerythronolide B: C21H38O6 + 7 coenzyme A: C21H32N7O16P3S + 6 CO2: CO2 + H2O: H2O + 6 NADP+: C21H25N7O17P3 in the CCO-CYTOSOL. propanoyl-CoA:methylmalonyl-CoA malonyltransferase (cyclizing), no gene assigned.
- S-adenosyl-L-methionine: C15H23N6O5S + erythromycin D: C36H66NO12 -> S-adenosyl-L-homocysteine: C14H20N6O5S + erythromycin B: C37H68NO12 + H+: H in the CCO-CYTOSOL. rxn03821, no gene assigned.